Cardiolipin Biosynthesis CL(18:0/18:1(9Z)/22:6(4Z,7Z,10Z,13Z,16Z,19Z)/18:1(11Z)) (SMP0078399, PW079415)

Organism: Bos taurus
Category: Metabolic

Summary:
Cardiolipin (CL) is an important component of the inner mitochondrial membrane where it constitutes about 20% of the total lipid composition. It is essential for the optimal function of numerous enzymes that are involved in mitochondrial energy metabolism. (Wikipedia) Cardiolipin biosynthesis occurs mainly in the mitochondria, but there also exists an alternative synthesis route for CDP-diacylglycerol that takes place in the endoplasmic reticulum. This second route may supplement this pathway. All membrane-localized enzymes are coloured dark green in the image. First, dihydroxyacetone phosphate (or glycerone phosphate) from glycolysis is used by the cytosolic enzyme glycerol-3-phosphate dehydrogenase [NAD(+)] to synthesize sn-glycerol 3-phosphate. Second, the mitochondrial outer membrane enzyme glycerol-3-phosphate acyltransferase esterifies an acyl-group to the sn-1 position of sn-glycerol 3-phosphate to form 1-acyl-sn-glycerol 3-phosphate (lysophosphatidic acid or LPA). Third, the enzyme 1-acyl-sn-glycerol-3-phosphate acyltransferase converts LPA into phosphatidic acid (PA or 1,2-diacyl-sn-glycerol 3-phosphate) by esterifying an acyl-group to the sn-2 position of the glycerol backbone. PA is then transferred to the inner mitochondrial membrane to continue cardiolipin synthesis. Fourth, magnesium-dependent phosphatidate cytidylyltransferase catalyzes the conversion of PA into CDP-diacylglycerol. Fifth, CDP-diacylglycerol--glycerol-3-phosphate 3-phosphatidyltransferase synthesizes phosphatidylglycerophosphate (PGP). Sixth, phosphatidylglycerophosphatase and protein-tyrosine phosphatase dephosphorylates PGP to form phosphatidylglycerol (PG). Last, cardiolipin synthase catalyzes the synthesis of cardiolipin by transferring a phosphatidyl group from a second CDP-diacylglycerol to PG. It requires a divalent metal cation cofactor.

Steps:
1. NADH + Dihydroxyacetone phosphate + Hydrogen Ion => NAD + Glycerol 3-phosphate; catalysed by Glycerol-3-phosphate dehydrogenase [NAD(+)], cytoplasmic (GPD1)
2. Stearoyl-CoA + Glycerol 3-phosphate => Coenzyme A + LPA(18:0/0:0); catalysed by Dihydroxyacetone phosphate acyltransferase (GNPAT)
3. LPA(18:0/0:0) + Oleoyl-CoA => Coenzyme A + PA(18:0/18:1(9Z)); catalysed by 1-acyl-sn-glycerol-3-phosphate acyltransferase delta (AGPAT4)
4. Transport: PA(18:0/18:1(9Z)) [Mitochondrial Outer Membrane] => PA(18:0/18:1(9Z)) [Mitochondrial Inner Membrane]
5. Cytidine triphosphate + PA(18:0/18:1(9Z)) => CDP-DG(18:0/18:1(9Z)) + Pyrophosphate; catalysed by Phosphatidate cytidylyltransferase 2 (CDS2); EC 2.7.7.41
6. CDP-DG(18:0/18:1(9Z)) + Glycerol 3-phosphate => Cytidine monophosphate + PGP(18:0/18:1(9Z)); catalysed by CDP-diacylglycerol--glycerol-3-phosphate 3-phosphatidyltransferase, mitochondrial (PGS1); EC 2.7.8.5
7. Water + PGP(18:0/18:1(9Z)) => PG(18:0/18:1(9Z)) + Phosphate; catalysed by Protein tyrosine phosphatase, mitochondrial 1 (PTPMT1)
8. PG(18:0/18:1(9Z)) + CDP-DG(22:6(4Z,7Z,10Z,13Z,16Z,19Z)/18:1(11Z)) => Cytidine monophosphate + CL(18:0/18:1(9Z)/22:6(4Z,7Z,10Z,13Z,16Z,19Z)/18:1(11Z)); catalysed by CRLS1 protein (CRLS1)

Linked pathways:
Glycolysis via Dihydroxyacetone phosphate

Proteins:
Glycerol-3-phosphate dehydrogenase [NAD(+)], cytoplasmic (GPD1, Q5EA88); Phosphatidate cytidylyltransferase 2 (CDS2, A0JNC1); Dihydroxyacetone phosphate acyltransferase (GNPAT, A4IF87); CDP-diacylglycerol--glycerol-3-phosphate 3-phosphatidyltransferase, mitochondrial (PGS1, Q2KJ28); CRLS1 protein (CRLS1, A5PJS7); Protein tyrosine phosphatase, mitochondrial 1 (PTPMT1, Q2NKZ7); 1-acyl-sn-glycerol-3-phosphate acyltransferase delta (AGPAT4, Q5E9R2)

Metabolites:
CDP-DG(18:0/18:1(9Z)); CDP-DG(22:6(4Z,7Z,10Z,13Z,16Z,19Z)/18:1(11Z)); CL(18:0/18:1(9Z)/22:6(4Z,7Z,10Z,13Z,16Z,19Z)/18:1(11Z)); Coenzyme A; Cytidine monophosphate; Cytidine triphosphate; Dihydroxyacetone phosphate; Glycerol 3-phosphate; Hydrogen Ion; LPA(18:0/0:0); NAD; NADH; Oleoyl-CoA; PA(18:0/18:1(9Z)); PG(18:0/18:1(9Z)); PGP(18:0/18:1(9Z)); Phosphate; Pyrophosphate; Stearoyl-CoA; Water